# Metabolic pathways - Terasakiella halodenitrificans LRMN1-isolate
KEGG pathway thaf01100
Organism: Terasakiella halodenitrificans LRMN1-isolate (Prokaryotes > Bacteria > Alphaproteobacteria > Rhodospirillales)
Genes are placed on KEGG's reference pathway by orthology. The organism may not use every step.
Only part of this genome's gene assignments is listed here.
Class: Pathway map

## Proline degradation, proline => glutamate (module M00970, complete in this genome)
Step 1: L-Proline <=> (S)-1-Pyrroline-5-carboxylate. L-Proline + Quinone <=> (S)-1-Pyrroline-5-carboxylate + Hydroquinone (R01253, EC 1.5.5.2). Catalysed by RHH-type transcriptional regulator, proline utilization regulon repressor / proline dehydrogenase / delta 1-pyrroline-5-carboxylate dehydrogenase: putA (ACNI26_06315).
Step 2: (S)-1-Pyrroline-5-carboxylate <=> L-Glutamate 5-semialdehyde. L-Glutamate 5-semialdehyde <=> (S)-1-Pyrroline-5-carboxylate + H2O (R03314). Non-enzymatic.
Step 3: L-Glutamate 5-semialdehyde <=> L-Glutamate. L-Glutamate 5-semialdehyde + NADP+ + H2O <=> L-Glutamate + NADPH + H+ (R13148, EC 1.2.1.88). Catalysed by RHH-type transcriptional regulator, proline utilization regulon repressor / proline dehydrogenase / delta 1-pyrroline-5-carboxylate dehydrogenase: putA.

## Further reactions
  Acetyl-[acyl-carrier protein] + Malonyl-[acyl-carrier protein] <=> Acetoacetyl-[acp]. Acetyl-[acyl-carrier protein] + Malonyl-[acyl-carrier protein] <=> Acetoacetyl-[acp] + CO2 + Acyl-carrier protein (R04355, EC 2.3.1.179). Catalysed by 3-oxoacyl-[acyl-carrier-protein] synthase II: fabF (ACNI26_06650).
  Butyryl-[acp] + Malonyl-[acyl-carrier protein] <=> 3-Oxohexanoyl-[acp]. Butyryl-[acp] + Malonyl-[acyl-carrier protein] <=> 3-Oxohexanoyl-[acp] + CO2 + Acyl-carrier protein (R04952, EC 2.3.1.179). Catalysed by 3-oxoacyl-[acyl-carrier-protein] synthase II: fabF.
  Hexanoyl-[acp] + Malonyl-[acyl-carrier protein] <=> 3-Oxooctanoyl-[acp]. Hexanoyl-[acp] + Malonyl-[acyl-carrier protein] <=> 3-Oxooctanoyl-[acp] + CO2 + Acyl-carrier protein (R04957, EC 2.3.1.179). Catalysed by 3-oxoacyl-[acyl-carrier-protein] synthase II: fabF.
  Octanoyl-[acp] + Malonyl-[acyl-carrier protein] <=> 3-Oxodecanoyl-[acp]. Octanoyl-[acp] + Malonyl-[acyl-carrier protein] <=> 3-Oxodecanoyl-[acp] + CO2 + Acyl-carrier protein (R04960, EC 2.3.1.179). Catalysed by 3-oxoacyl-[acyl-carrier-protein] synthase II: fabF.
  Decanoyl-[acp] + Malonyl-[acyl-carrier protein] <=> 3-Oxododecanoyl-[acp]. Decanoyl-[acp] + Malonyl-[acyl-carrier protein] <=> 3-Oxododecanoyl-[acp] + CO2 + Acyl-carrier protein (R04963, EC 2.3.1.179). Catalysed by 3-oxoacyl-[acyl-carrier-protein] synthase II: fabF.
  Dodecanoyl-[acyl-carrier protein] + Malonyl-[acyl-carrier protein] <=> 3-Oxotetradecanoyl-[acp]. Dodecanoyl-[acyl-carrier protein] + Malonyl-[acyl-carrier protein] <=> 3-Oxotetradecanoyl-[acp] + CO2 + Acyl-carrier protein (R04726, EC 2.3.1.179). Catalysed by 3-oxoacyl-[acyl-carrier-protein] synthase II: fabF.
  Tetradecanoyl-[acp] + Malonyl-[acyl-carrier protein] <=> 3-Oxohexadecanoyl-[acp]. Tetradecanoyl-[acp] + Malonyl-[acyl-carrier protein] <=> 3-Oxohexadecanoyl-[acp] + CO2 + Acyl-carrier protein (R04968, EC 2.3.1.179). Catalysed by 3-oxoacyl-[acyl-carrier-protein] synthase II: fabF.
  (R)-Methylmalonyl-CoA <=> Succinyl-CoA (R00833, EC 5.4.99.2). Catalysed by methylmalonyl-CoA mutase: scpA (ACNI26_03760).
  Succinate <=> Succinyl-CoA. ATP + Succinate + CoA <=> ADP + Orthophosphate + Succinyl-CoA (R00405, EC 6.2.1.5). Catalysed by succinyl-CoA synthetase alpha subunit: sucD (ACNI26_00320); succinyl-CoA synthetase beta subunit: sucC (ACNI26_00325).
  Cobalt-sirohydrochlorin <=> Cobalt-factor III. Cobalt-sirohydrochlorin + S-Adenosyl-L-methionine <=> Cobalt-factor III + S-Adenosyl-L-homocysteine (R05808, EC 2.1.1.151). Catalysed by precorrin-2/cobalt-factor-2 C20-methyltransferase: cobI (ACNI26_04155).
  Cobalt-factor III <=> Cobalt-precorrin 4. S-Adenosyl-L-methionine + Cobalt-factor III + Reduced acceptor <=> S-Adenosyl-L-homocysteine + Cobalt-precorrin 4 + Acceptor (R11580, EC 2.1.1.272). Catalysed by cobalt-precorrin 5A hydrolase / cobalt-factor III methyltransferase / precorrin-3B C17-methyltransferase: cobJ (ACNI26_04160).
  Cobalt-precorrin 5A <=> Cobalt-precorrin 5B. Cobalt-precorrin 5A + H2O <=> Cobalt-precorrin 5B + Acetaldehyde (R07772, EC 3.7.1.12). Catalysed by cobalt-precorrin 5A hydrolase / cobalt-factor III methyltransferase / precorrin-3B C17-methyltransferase: cobJ.
  2-(Formamido)-N1-(5'-phosphoribosyl)acetamidine <=> Aminoimidazole ribotide. ATP + 2-(Formamido)-N1-(5'-phosphoribosyl)acetamidine <=> ADP + Orthophosphate + Aminoimidazole ribotide (R04208, EC 6.3.3.1). Catalysed by phosphoribosylformylglycinamidine cyclo-ligase: purM (ACNI26_13555).
  Phosphoenolpyruvate <=> Pyruvate. ATP + Pyruvate <=> ADP + Phosphoenolpyruvate (R00200, EC 2.7.1.40). Catalysed by pyruvate kinase: pyk (ACNI26_11885).
  Precorrin 2 <=> Precorrin 3A. S-Adenosyl-L-methionine + Precorrin 2 <=> S-Adenosyl-L-homocysteine + Precorrin 3A + H+ (R03948, EC 2.1.1.130). Catalysed by precorrin-2/cobalt-factor-2 C20-methyltransferase: cobI.
  Precorrin 3B <=> Precorrin 4. S-Adenosyl-L-methionine + Precorrin 3B <=> S-Adenosyl-L-homocysteine + Precorrin 4 (R05180, EC 2.1.1.131). Catalysed by cobalt-precorrin 5A hydrolase / cobalt-factor III methyltransferase / precorrin-3B C17-methyltransferase: cobJ.
  3-(Imidazol-4-yl)-2-oxopropyl phosphate <=> L-Histidinol phosphate. L-Histidinol phosphate + 2-Oxoglutarate <=> 3-(Imidazol-4-yl)-2-oxopropyl phosphate + L-Glutamate (R03243, EC 2.6.1.9). Catalysed by histidinol-phosphate aminotransferase: hisC (ACNI26_05295).
  Glycine <=> Ammonia. Glycine + Tetrahydrofolate + NAD+ <=> 5,10-Methylenetetrahydrofolate + Ammonia + CO2 + NADH + H+ (R01221, EC 1.4.1.27). Catalysed by glycine cleavage system T protein (aminomethyltransferase): gcvT (ACNI26_00590), gcvT (ACNI26_06160).
  Malonyl-[acp] methyl ester <=> 3-Ketoglutaryl-[acp] methyl ester. Malonyl-[acp] methyl ester + Malonyl-[acyl-carrier protein] <=> 3-Ketoglutaryl-[acp] methyl ester + CO2 + Acyl-carrier protein (R10115, EC 2.3.1.179). Catalysed by 3-oxoacyl-[acyl-carrier-protein] synthase II: fabF.
  Glutaryl-[acp] methyl ester <=> 3-Ketopimeloyl-[acp] methyl ester. Glutaryl-[acp] methyl ester + Malonyl-[acyl-carrier protein] <=> 3-Ketopimeloyl-[acp] methyl ester + CO2 + Acyl-carrier protein (R10119, EC 2.3.1.179). Catalysed by 3-oxoacyl-[acyl-carrier-protein] synthase II: fabF.
  GTP <=> 2,5-Diamino-6-(5-phospho-D-ribosylamino)pyrimidin-4(3H)-one. GTP + 4 H2O <=> Formate + 2,5-Diamino-6-(5-phospho-D-ribosylamino)pyrimidin-4(3H)-one + 2 Orthophosphate (R00425, EC 3.5.4.25). Catalysed by 3,4-dihydroxy 2-butanone 4-phosphate synthase / GTP cyclohydrolase II: ribB (ACNI26_10715).
  D-Ribulose 5-phosphate <=> L-3,4-Dihydroxybutan-2-one 4-phosphate. D-Ribulose 5-phosphate <=> L-3,4-Dihydroxybutan-2-one 4-phosphate + Formate (R07281, EC 4.1.99.12). Catalysed by 3,4-dihydroxy 2-butanone 4-phosphate synthase / GTP cyclohydrolase II: ribB.
  (2S,4S)-4-Hydroxy-2,3,4,5-tetrahydrodipicolinate <=> 2,3,4,5-Tetrahydrodipicolinate. 2,3,4,5-Tetrahydrodipicolinate + NAD+ + H2O <=> (2S,4S)-4-Hydroxy-2,3,4,5-tetrahydrodipicolinate + NADH + H+ (R04198, EC 1.17.1.8). Catalysed by 4-hydroxy-tetrahydrodipicolinate reductase: dapB (ACNI26_02330).
  (2S,4S)-4-Hydroxy-2,3,4,5-tetrahydrodipicolinate <=> 2,3,4,5-Tetrahydrodipicolinate. 2,3,4,5-Tetrahydrodipicolinate + NADP+ + H2O <=> (2S,4S)-4-Hydroxy-2,3,4,5-tetrahydrodipicolinate + NADPH + H+ (R04199, EC 1.17.1.8). Catalysed by 4-hydroxy-tetrahydrodipicolinate reductase: dapB.
  2,3,4,5-Tetrahydrodipicolinate <=> N-Succinyl-2-L-amino-6-oxoheptanedioate. Succinyl-CoA + 2,3,4,5-Tetrahydrodipicolinate + H2O <=> CoA + N-Succinyl-2-L-amino-6-oxoheptanedioate (R04365, EC 2.3.1.117). Catalysed by 2,3,4,5-tetrahydropyridine-2,6-dicarboxylate N-succinyltransferase: dapD (ACNI26_00480).
  L-Cystathionine <=> L-Homocysteine. L-Cystathionine + H2O <=> L-Homocysteine + Ammonia + Pyruvate (R01286, EC 4.4.1.13). Catalysed by cysteine-S-conjugate beta-lyase: metC (ACNI26_09965).
  7-Carboxy-7-carbaguanine <=> 7-Cyano-7-carbaguanine. 2 ATP + Ammonia + 7-Carboxy-7-carbaguanine <=> 2 AMP + 2 Diphosphate + 7-Cyano-7-carbaguanine (R09978, EC 6.3.4.20). Catalysed by 7-cyano-7-deazaguanine synthase: queC (ACNI26_16615).
  2-Dehydro-3-deoxy-D-arabino-heptonate 7-phosphate <=> 3-Dehydroquinate. 2-Dehydro-3-deoxy-D-arabino-heptonate 7-phosphate <=> 3-Dehydroquinate + Orthophosphate (R03083, EC 4.2.3.4). Catalysed by 3-dehydroquinate synthase: aroB (ACNI26_13975).
  O-Phospho-4-hydroxy-L-threonine <=> 2-Amino-3-oxo-4-phosphonooxybutyrate. O-Phospho-4-hydroxy-L-threonine + NAD+ <=> 2-Amino-3-oxo-4-phosphonooxybutyrate + NADH + H+ (R05681, EC 1.1.1.262). Catalysed by 4-hydroxythreonine-4-phosphate dehydrogenase: pdxA (ACNI26_12770).
  2-Amino-3-oxo-4-phosphonooxybutyrate <=> 3-Amino-2-oxopropyl phosphate. 2-Amino-3-oxo-4-phosphonooxybutyrate <=> 3-Amino-2-oxopropyl phosphate + CO2 (R07406, EC 1.1.1.262). Catalysed by 4-hydroxythreonine-4-phosphate dehydrogenase: pdxA.
  Urocanate <=> 4-Imidazolone-5-propanoate. 4-Imidazolone-5-propanoate <=> Urocanate + H2O (R02914, EC 4.2.1.49). Catalysed by urocanate hydratase: hutU (ACNI26_08635).
  dTMP <=> dTDP. ATP + dTMP <=> ADP + dTDP (R02094, EC 2.7.4.9). Catalysed by dTMP kinase: tmk (ACNI26_11080).
  alpha-D-Glucosamine 1-phosphate <=> N-Acetyl-alpha-D-glucosamine 1-phosphate. Acetyl-CoA + alpha-D-Glucosamine 1-phosphate <=> CoA + N-Acetyl-alpha-D-glucosamine 1-phosphate (R05332, EC 2.3.1.157). Catalysed by bifunctional UDP-N-acetylglucosamine pyrophosphorylase / glucosamine-1-phosphate N-acetyltransferase: glmU (ACNI26_16105).
  N-Acetyl-alpha-D-glucosamine 1-phosphate <=> UDP-N-acetyl-alpha-D-glucosamine. UTP + N-Acetyl-alpha-D-glucosamine 1-phosphate <=> Diphosphate + UDP-N-acetyl-alpha-D-glucosamine (R00416, EC 2.7.7.23). Catalysed by bifunctional UDP-N-acetylglucosamine pyrophosphorylase / glucosamine-1-phosphate N-acetyltransferase: glmU.
  L-Tyrosine <=> 3-(4-Hydroxyphenyl)pyruvate. L-Tyrosine + 2-Oxoglutarate <=> 3-(4-Hydroxyphenyl)pyruvate + L-Glutamate (R00734, EC 2.6.1.9). Catalysed by histidinol-phosphate aminotransferase: hisC.
  4-Maleylacetoacetate <=> 4-Fumarylacetoacetate (R03181, EC 5.2.1.2). Catalysed by maleylacetoacetate isomerase: maiA (ACNI26_05465).
  Nitrate <=> Nitrite. Nitrite + Acceptor + H2O <=> Nitrate + Reduced acceptor (R00798, EC 1.7.99.-). Catalysed by nitrate reductase (cytochrome): napA (ACNI26_17170).
  Nitrate <=> Nitrite. 2 Ferrocytochrome + Nitrate <=> 2 Ferricytochrome + Nitrite + H2O (R03071, EC 1.9.6.1). Catalysed by nitrate reductase (cytochrome): napA.
  Xanthosine 5'-phosphate <=> GMP. ATP + Xanthosine 5'-phosphate + Ammonia <=> AMP + Diphosphate + GMP (R01230, EC 6.3.5.2). Catalysed by GMP synthase (glutamine-hydrolysing): guaA (ACNI26_13350).
  Xanthosine 5'-phosphate <=> GMP. ATP + Xanthosine 5'-phosphate + L-Glutamine + H2O <=> AMP + Diphosphate + GMP + L-Glutamate (R01231, EC 6.3.5.2). Catalysed by GMP synthase (glutamine-hydrolysing): guaA.
  Sulfate <=> Adenylyl sulfate. ATP + Sulfate <=> Diphosphate + Adenylyl sulfate (R00529, EC 2.7.7.4). Catalysed by sulfate adenylyltransferase subunit 2: cysD (ACNI26_01520).
  [Protein]-S8-aminomethyldihydrolipoyllysine + Tetrahydrofolate <=> Dihydrolipoylprotein + 5,10-Methylenetetrahydrofolate + Ammonia (R04125, EC 2.1.2.10). Catalysed by glycine cleavage system T protein (aminomethyltransferase): gcvT.
  Phenylpyruvate <=> L-Phenylalanine. L-Phenylalanine + 2-Oxoglutarate <=> Phenylpyruvate + L-Glutamate (R00694, EC 2.6.1.9). Catalysed by histidinol-phosphate aminotransferase: hisC.
  4-Aminobutanoate <=> Succinate semialdehyde. 4-Aminobutanoate + 2-Oxoglutarate <=> Succinate semialdehyde + L-Glutamate (R01648, EC 2.6.1.19). Catalysed by 4-aminobutyrate aminotransferase: gabT (ACNI26_07015).
  Ubiquinone + NADH + H+ => Ubiquinol + NAD+. Ubiquinone + NADH + H+ + 4 H+ <=> Ubiquinol + NAD+ + 4 H+ (R11945, EC 7.1.1.2). Catalysed by NADH-quinone oxidoreductase subunit F: nuoF (ACNI26_10070); NADH-quinone oxidoreductase subunit H: nuoH (ACNI26_10080).
  Malonyl-[acyl-carrier protein] + Hexadecanoyl-[acp] <=> 3-Oxostearoyl-[acp]. Hexadecanoyl-[acp] + Malonyl-[acyl-carrier protein] <=> 3-Oxostearoyl-[acp] + Acyl-carrier protein + CO2 (R07762, EC 2.3.1.179). Catalysed by 3-oxoacyl-[acyl-carrier-protein] synthase II: fabF.
  Pantetheine 4'-phosphate <=> Dephospho-CoA. Dephospho-CoA + H2O <=> Pantetheine 4'-phosphate + AMP (R03036, EC 3.6.1.9). Catalysed by nucleoside triphosphate diphosphatase: mazG (ACNI26_11055).
  Poly-beta-hydroxybutyrate <=> (R)-3-((R)-3-Hydroxybutanoyloxy)butanoate. Poly-beta-hydroxybutyrate + H2O <=> Poly[(R)-3-hydroxybutanoate]x + (R)-3-((R)-3-Hydroxybutanoyloxy)butanoate (R05118, EC 3.1.1.75). Catalysed by poly(3-hydroxybutyrate) depolymerase: ACNI26_00500.
  3-Oxopropanoate <=> beta-Alanine. beta-Alanine + 2-Oxoglutarate <=> 3-Oxopropanoate + L-Glutamate (R00908, EC 2.6.1.19). Catalysed by 4-aminobutyrate aminotransferase: gabT.
  L-Glutamate <=> (S)-1-Pyrroline-5-carboxylate. (S)-1-Pyrroline-5-carboxylate + NAD+ + 2 H2O <=> L-Glutamate + NADH + H+ (R00707, EC 1.2.1.88). Catalysed by RHH-type transcriptional regulator, proline utilization regulon repressor / proline dehydrogenase / delta 1-pyrroline-5-carboxylate dehydrogenase: putA.
  L-erythro-4-Hydroxyglutamate <=> L-1-Pyrroline-3-hydroxy-5-carboxylate. L-1-Pyrroline-3-hydroxy-5-carboxylate + NAD+ + 2 H2O <=> L-erythro-4-Hydroxyglutamate + NADH + H+ (R04444, EC 1.2.1.88). Catalysed by RHH-type transcriptional regulator, proline utilization regulon repressor / proline dehydrogenase / delta 1-pyrroline-5-carboxylate dehydrogenase: putA.
  L-erythro-4-Hydroxyglutamate <=> L-1-Pyrroline-3-hydroxy-5-carboxylate. L-1-Pyrroline-3-hydroxy-5-carboxylate + NADP+ + 2 H2O <=> L-erythro-4-Hydroxyglutamate + NADPH + H+ (R04445, EC 1.2.1.88). Catalysed by RHH-type transcriptional regulator, proline utilization regulon repressor / proline dehydrogenase / delta 1-pyrroline-5-carboxylate dehydrogenase: putA.
  L-erythro-4-Hydroxyglutamate <=> L-4-Hydroxyglutamate semialdehyde. L-erythro-4-Hydroxyglutamate + NADH + H+ <=> L-4-Hydroxyglutamate semialdehyde + NAD+ + H2O (R05051, EC 1.2.1.88). Catalysed by RHH-type transcriptional regulator, proline utilization regulon repressor / proline dehydrogenase / delta 1-pyrroline-5-carboxylate dehydrogenase: putA.
  Pyruvate <=> L-Cysteine. L-Cysteine + H2O <=> Hydrogen sulfide + Pyruvate + Ammonia (R00782, EC 4.4.1.13). Catalysed by cysteine-S-conjugate beta-lyase: metC.
  L-Cystine <=> Thiocysteine. L-Cystine + H2O <=> Pyruvate + Ammonia + Thiocysteine (R02408, EC 4.4.1.13). Catalysed by cysteine-S-conjugate beta-lyase: metC.
  Phosphoenolpyruvate <=> Pyruvate. Nucleoside triphosphate + Pyruvate <=> NDP + Phosphoenolpyruvate (R02320, EC 2.7.1.40). Catalysed by pyruvate kinase: pyk.
  Itaconate <=> Itaconyl-CoA. ATP + Itaconate + CoA <=> ADP + Orthophosphate + Itaconyl-CoA (R02404, EC 6.2.1.5). Catalysed by succinyl-CoA synthetase alpha subunit: sucD; succinyl-CoA synthetase beta subunit: sucC.
  GTP <=> GMP. GTP + H2O <=> GMP + Diphosphate (R00426, EC 3.6.1.9). Catalysed by nucleoside triphosphate diphosphatase: mazG.
  GDP <=> GTP. GTP + Pyruvate <=> GDP + Phosphoenolpyruvate (R00430, EC 2.7.1.40). Catalysed by pyruvate kinase: pyk.
  Tetrahydrofolate <=> 10-Formyltetrahydrofolate. 10-Formyltetrahydrofolate + H2O <=> Formate + Tetrahydrofolate (R00944, EC 3.5.1.10). Catalysed by formyltetrahydrofolate deformylase: purU (ACNI26_13705).
  ATP <=> AMP. ATP + H2O <=> AMP + Diphosphate (R00087, EC 3.6.1.9). Catalysed by nucleoside triphosphate diphosphatase: mazG.
  dATP <=> dADP. dATP + Pyruvate <=> dADP + Phosphoenolpyruvate (R01138, EC 2.7.1.40). Catalysed by pyruvate kinase: pyk.
  CTP <=> CMP. CTP + H2O <=> CMP + Diphosphate (R00515, EC 3.6.1.9). Catalysed by nucleoside triphosphate diphosphatase: mazG.
  dUDP <=> dUMP. ATP + dUMP <=> ADP + dUDP (R02098, EC 2.7.4.9). Catalysed by dTMP kinase: tmk.
  UMP <=> UTP. UTP + H2O <=> UMP + Diphosphate (R00662, EC 3.6.1.9). Catalysed by nucleoside triphosphate diphosphatase: mazG.
  UDP-glucose <=> D-Glucose 1-phosphate. UDP-glucose + H2O <=> UMP + D-Glucose 1-phosphate (R00287, EC 3.6.1.9). Catalysed by nucleoside triphosphate diphosphatase: mazG.
  Nicotinate D-ribonucleotide <=> Deamino-NAD+. Deamino-NAD+ + H2O <=> AMP + Nicotinate D-ribonucleotide (R03004, EC 3.6.1.9). Catalysed by nucleoside triphosphate diphosphatase: mazG.
  dGDP <=> dGTP. dGTP + Pyruvate <=> dGDP + Phosphoenolpyruvate (R01858, EC 2.7.1.40). Catalysed by pyruvate kinase: pyk.
  dTTP <=> dTMP. dTTP + H2O <=> dTMP + Diphosphate (R11323, EC 3.6.1.9). Catalysed by nucleoside triphosphate diphosphatase: mazG.
  L-Glutamate 5-semialdehyde <=> L-Glutamate. L-Glutamate 5-semialdehyde + NAD+ + H2O <=> L-Glutamate + NADH + H+ (R00245, EC 1.2.1.88). Catalysed by RHH-type transcriptional regulator, proline utilization regulon repressor / proline dehydrogenase / delta 1-pyrroline-5-carboxylate dehydrogenase: putA.
  Glutathione disulfide <=> Glutathione. 2 Glutathione + NADP+ <=> Glutathione disulfide + NADPH + H+ (R00115, EC 1.8.1.7). Catalysed by glutathione reductase (NADPH): gor (ACNI26_16995).
  ITP <=> IMP. ITP + H2O <=> IMP + Diphosphate (R00720, EC 3.6.1.66, 3.6.1.8). Catalysed by nucleoside triphosphate diphosphatase: mazG.
  Nicotinamide D-ribonucleotide <=> NAD+. NAD+ + H2O <=> AMP + Nicotinamide D-ribonucleotide (R00103, EC 3.6.1.9). Catalysed by nucleoside triphosphate diphosphatase: mazG.
  Glutaminyl-tRNA <=> L-Glutamyl-tRNA(Gln). Glutaminyl-tRNA + L-Glutamate + Orthophosphate + ADP <=> L-Glutamyl-tRNA(Gln) + L-Glutamine + ATP + H2O (R03905, EC 6.3.5.7). Catalysed by aspartyl-tRNA(Asn)/glutamyl-tRNA(Gln) amidotransferase subunit B: gatB (ACNI26_13440).
  L-Selenocystathionine <=> Selenohomocysteine. L-Selenocystathionine + H2O <=> Selenohomocysteine + Ammonia + Pyruvate (R04941, EC 4.4.1.13). Catalysed by cysteine-S-conjugate beta-lyase: metC.
  Cobalt-precorrin 3 <=> Cobalt-precorrin 4. Cobalt-precorrin 3 + S-Adenosyl-L-methionine <=> Cobalt-precorrin 4 + S-Adenosyl-L-homocysteine (R05809, EC 2.1.1.131). Catalysed by cobalt-precorrin 5A hydrolase / cobalt-factor III methyltransferase / precorrin-3B C17-methyltransferase: cobJ.
  Acyl-[acyl-carrier protein] + Malonyl-[acyl-carrier protein] <=> 3-Oxoacyl-[acyl-carrier protein] + CO2 + Acyl-carrier protein (R02768, EC 2.3.1.179). Catalysed by 3-oxoacyl-[acyl-carrier-protein] synthase II: fabF.

## Other genes on the map
  atpA (ACNI26_05010): F-type H+/Na+-transporting ATPase subunit alpha [K02111; EC 7.1.2.2, 7.2.2.1]

## Modules complete in this genome
  De novo purine biosynthesis, PRPP + glutamine => IMP (M00048)
  Proline degradation, proline => glutamate (M00970)
  PreQ1 biosynthesis, GTP => 7-Aminomethyl-7-deazaguanine (M00988)
